Lactobacillus rhamnosus strain Lrh44 (Tjmoutinho/Lactobacillus): Anthocyanin biosynthesis
Organism: Lacticaseibacillus rhamnosus
6 reactions and 1 gene.
The model file names no subsystems; reactions are grouped by the subsystem or pathway that their identifiers have in BiGG, VMH, KEGG or MetaCyc, so a group may be only a fragment of its pathway.

- 4-Coumaroyl-CoA + Pelargonin <=> CoA + Pelargonidin 3-O-beta-D-glucoside 5-O-(6-coumaroyl-beta-D-glucoside) in the cytosol. hydroxycinnamoyl-CoA:anthocyanidin 3,5-diglucoside 5-O-glucoside-6'''-O-hydroxycinnamoyltransferase (EC 2.3.1.153), encoded by 47715_._173_._peg_._2837.
- Caffeoyl-CoA + Cyanin <=> CoA + Cyanidin 3-glucoside 5-caffeoylglucoside in the cytosol. hydroxycinnamoyl-CoA:anthocyanidin 3,5-diglucoside 5-O-glucoside-6'''-O-hydroxycinnamoyltransferase (EC 2.3.1.153), encoded by 47715_._173_._peg_._2837.
- Caffeoyl-CoA + Delphin <=> CoA + Delphinidin 3-glucoside 5-caffoyl-glucoside in the cytosol. hydroxycinnamoyl-CoA:anthocyanidin 3,5-diglucoside 5-O-glucoside-6'''-O-hydroxycinnamoyltransferase (EC 2.3.1.153), encoded by 47715_._173_._peg_._2837.
- 4-Coumaroyl-CoA + Delphin <=> CoA + Delphinidin 3-O-beta-D-glucoside 5-O-(6-coumaroyl-beta-D-glucoside) in the cytosol. hydroxycinnamoyl-CoA:anthocyanidin 3,5-diglucoside 5-O-glucoside-6'''-O-hydroxycinnamoyltransferase (EC 2.3.1.153), encoded by 47715_._173_._peg_._2837.
- Caffeoyl-CoA + Pelargonin <=> CoA + Pelargonidin 3-glucoside 5-caffeoylglucoside in the cytosol. hydroxycinnamoyl-CoA:anthocyanidin 3,5-diglucoside 5-O-glucoside-6'''-O-hydroxycinnamoyltransferase (EC 2.3.1.153), encoded by 47715_._173_._peg_._2837.
- 4-Coumaroyl-CoA + Cyanin <=> CoA + Cyanidin 3-O-beta-D-glucoside 5-O-(6-coumaroyl-beta-D-glucoside) in the cytosol. hydroxycinnamoyl-CoA:anthocyanidin 3,5-diglucoside 5-O-glucoside-6'''-O-hydroxycinnamoyltransferase (EC 2.3.1.153), encoded by 47715_._173_._peg_._2837.